Tryptophan metabolism in Neisseria weaveri
Subsystem of 28091.9 (emmamglass/Bacterial_Pathogens_GENRE_Database), a genome-scale metabolic model of Neisseria weaveri. It holds 7 reactions and 11 genes.
The model file names no subsystems; reactions are grouped by the subsystem or pathway that their identifiers have in BiGG, VMH, KEGG or MetaCyc, so a group may be only a fragment of its pathway.
The model names genes by KEGG entries, such as vei:Veis_0353. These are probably homologs, not this organism's own genes.

- Indole-3-acetamide + H2O => Indoleacetate + NH3 in the cytosol. Indole Acetamide Hydrolase (EC 3.5.1.4), encoded by vei:Veis_0353 or lagg:B0E33_10030 or nci:NCTC10296_00205.
- Indoleacetaldehyde + H2O + NAD <=> NADH + 2 H+ + Indoleacetate in the cytosol. Indole-3-acetaldehyde:NAD+ oxidoreductase (EC 1.2.1.3), encoded by nwe:SAMEA3174300_1081.
- 3-Indoleacetonitrile + 2 H2O <=> NH3 + Indoleacetate in the cytosol. 3-Indoleacetonitrile aminohydrolase (EC 3.5.5.1), encoded by dar:Daro_3329.
- 5-Hydroxyindoleacetaldehyde + H2O + NAD <=> 5-Hydroxyindoleacetate + NADH + 2 H+ in the cytosol. 5-Hydroxyindoleacetaldehyde:NAD+ oxidoreductase (EC 1.2.1.3), encoded by nwe:SAMEA3174300_1081.
- NAD + CoA + 2-Oxoadipate <=> NADH + CO2 + Glutaryl-CoA in the cytosol. 2-Oxoadipate Dehydrogenase Complex (EC 1.2.4.2, 1.8.1.4, 2.3.1.61), encoded by nwe:SAMEA3174300_0880.
- o-Aminomuconate + H2O => 4-Oxalocrotonate + NH3 in the cytosol. 2-Aminomuconate Aminohydrolase (EC 3.5.99.5), encoded by pig:EGT29_21575 or mesq:C7H62_1605 or theh:G7079_08035 or sufl:FIL70_14010.
- 2 3-Hydroxyanthranilate + 4 O2 => 2 O2- + Cinnavalininate + 2 H2O2 + 2 H+ in the cytosol. Hydorogen-peroxide:hydrogen-peroxide oxidoreductase (EC 1.11.1.21, 1.11.1.6), encoded by nzo:SAMEA4504057_2326.